A KEGG organism pathway
Organism: Synechocystis sp. PCC 6803 PCC-N (Prokaryotes > Bacteria > Cyanobacteriota > Synechocystis)
Derived from the reference map by orthology, which does not show that the pathway is active here.

Reactions
  Acrylamide => Acrylic acid. Acrylic acid + Ammonia <=> Acrylamide + H2O (R05551, EC 3.5.1.4). Catalysed by amidase: nylA (SYNPCCN_2560).
  2-Phenylacetamide => Phenylacetic acid. 2-Phenylacetamide + H2O <=> Phenylacetic acid + Ammonia (R02540, EC 3.5.1.4). Catalysed by amidase: nylA.
  Phenylacetonitrile => Phenylacetic acid. Phenylacetonitrile + 2 H2O <=> Phenylacetic acid + Ammonia (R07855, EC 3.5.5.1). Catalysed by nitrilase: merR (SYNPCCN_2752).

This pathway is Styrene degradation - Synechocystis sp. PCC 6803 PCC-N.
KEGG pathway sys00643
Class: Metabolism > Xenobiotics biodegradation and metabolism
